A KEGG organism pathway
Organism: Microbacter sp. GSS18 (Prokaryotes > Bacteria > Bacteroidota > Microbacter)
Projected from a reference pathway through KEGG orthologs, so not all of it need apply to this organism.

Reaction sequence 1 (genes listed for only part of it):
(1) Palmitoyl-CoA => trans-Hexadec-2-enoyl-CoA. Palmitoyl-CoA + FAD <=> trans-Hexadec-2-enoyl-CoA + FADH2 (R01279, EC 1.3.3.6, 1.3.8.7, 1.3.8.8). Catalysed by acyl-CoA oxidase: P0L94_15150; acyl-CoA dehydrogenase: P0L94_15045, P0L94_16570; long-chain-acyl-CoA dehydrogenase: P0L94_16575.
(2) trans-Hexadec-2-enoyl-CoA <=> (S)-3-Hydroxyhexadecanoyl-CoA. (S)-3-Hydroxyhexadecanoyl-CoA <=> trans-Hexadec-2-enoyl-CoA + H2O (R04738, EC 4.2.1.17). Catalysed by enoyl-CoA hydratase: P0L94_12075; 3-hydroxyacyl-CoA dehydrogenase / enoyl-CoA hydratase / 3-hydroxybutyryl-CoA epimerase: P0L94_16585.
(3) (S)-3-Hydroxyhexadecanoyl-CoA <=> 3-Oxopalmitoyl-CoA. (S)-3-Hydroxyhexadecanoyl-CoA + NAD+ <=> 3-Oxopalmitoyl-CoA + NADH + H+ (R04737, EC 1.1.1.35). Catalysed by 3-hydroxyacyl-CoA dehydrogenase / enoyl-CoA hydratase / 3-hydroxybutyryl-CoA epimerase: P0L94_16585.
(4) 3-Oxopalmitoyl-CoA <=> Tetradecanoyl-CoA + Acetyl-CoA. Tetradecanoyl-CoA + Acetyl-CoA <=> CoA + 3-Oxopalmitoyl-CoA (R03991, EC 2.3.1.16). Catalysed by acetyl-CoA acyltransferase: P0L94_04910, P0L94_12110.
(5) Tetradecanoyl-CoA => trans-Tetradec-2-enoyl-CoA. Tetradecanoyl-CoA + FAD <=> trans-Tetradec-2-enoyl-CoA + FADH2 (R03990, EC 1.3.3.6, 1.3.8.7, 1.3.8.8). Catalysed by acyl-CoA oxidase: P0L94_15150; acyl-CoA dehydrogenase: P0L94_15045, P0L94_16570; long-chain-acyl-CoA dehydrogenase: P0L94_16575.
(6) trans-Tetradec-2-enoyl-CoA <=> (S)-3-Hydroxytetradecanoyl-CoA. (S)-3-Hydroxytetradecanoyl-CoA <=> trans-Tetradec-2-enoyl-CoA + H2O (R04740, EC 4.2.1.17). Catalysed by enoyl-CoA hydratase: P0L94_12075; 3-hydroxyacyl-CoA dehydrogenase / enoyl-CoA hydratase / 3-hydroxybutyryl-CoA epimerase: P0L94_16585.
(7) (S)-3-Hydroxytetradecanoyl-CoA <=> 3-Oxotetradecanoyl-CoA. (S)-3-Hydroxytetradecanoyl-CoA + NAD+ <=> 3-Oxotetradecanoyl-CoA + NADH (R04739, EC 1.1.1.35). Catalysed by 3-hydroxyacyl-CoA dehydrogenase / enoyl-CoA hydratase / 3-hydroxybutyryl-CoA epimerase: P0L94_16585.
(8) 3-Oxotetradecanoyl-CoA <=> Lauroyl-CoA + Acetyl-CoA. Lauroyl-CoA + Acetyl-CoA <=> CoA + 3-Oxotetradecanoyl-CoA (R03858, EC 2.3.1.16). Catalysed by acetyl-CoA acyltransferase: P0L94_04910, P0L94_12110.
(9) Lauroyl-CoA => 2-trans-Dodecenoyl-CoA. Lauroyl-CoA + FAD <=> 2-trans-Dodecenoyl-CoA + FADH2 (R03857, EC 1.3.3.6, 1.3.8.7, 1.3.8.8). Catalysed by acyl-CoA oxidase: P0L94_15150; acyl-CoA dehydrogenase: P0L94_15045, P0L94_16570; long-chain-acyl-CoA dehydrogenase: P0L94_16575.
(10) 2-trans-Dodecenoyl-CoA <=> (S)-3-Hydroxydodecanoyl-CoA. (S)-3-Hydroxydodecanoyl-CoA <=> 2-trans-Dodecenoyl-CoA + H2O (R04170, EC 4.2.1.17). Catalysed by enoyl-CoA hydratase: P0L94_12075; 3-hydroxyacyl-CoA dehydrogenase / enoyl-CoA hydratase / 3-hydroxybutyryl-CoA epimerase: P0L94_16585.
(11) (S)-3-Hydroxydodecanoyl-CoA <=> 3-Oxododecanoyl-CoA. (S)-3-Hydroxydodecanoyl-CoA + NAD+ <=> 3-Oxododecanoyl-CoA + NADH + H+ (R04741, EC 1.1.1.35). Catalysed by 3-hydroxyacyl-CoA dehydrogenase / enoyl-CoA hydratase / 3-hydroxybutyryl-CoA epimerase: P0L94_16585.
(12) 3-Oxododecanoyl-CoA <=> Decanoyl-CoA + Acetyl-CoA. Decanoyl-CoA + Acetyl-CoA <=> CoA + 3-Oxododecanoyl-CoA (R04742, EC 2.3.1.16). Catalysed by acetyl-CoA acyltransferase: P0L94_04910, P0L94_12110.
(13) Decanoyl-CoA => trans-Dec-2-enoyl-CoA. Decanoyl-CoA + FAD <=> trans-Dec-2-enoyl-CoA + FADH2 (R04754, EC 1.3.3.6, 1.3.8.7, 1.3.8.8). Catalysed by acyl-CoA oxidase: P0L94_15150; acyl-CoA dehydrogenase: P0L94_15045, P0L94_16570; long-chain-acyl-CoA dehydrogenase: P0L94_16575.
(14) trans-Dec-2-enoyl-CoA <=> (S)-Hydroxydecanoyl-CoA. (S)-Hydroxydecanoyl-CoA <=> trans-Dec-2-enoyl-CoA + H2O (R04744, EC 4.2.1.17). Catalysed by enoyl-CoA hydratase: P0L94_12075; 3-hydroxyacyl-CoA dehydrogenase / enoyl-CoA hydratase / 3-hydroxybutyryl-CoA epimerase: P0L94_16585.
(15) (S)-Hydroxydecanoyl-CoA <=> 3-Oxodecanoyl-CoA. Reaction R04743. No gene is listed for this step.
(16) 3-Oxodecanoyl-CoA <=> Octanoyl-CoA + Acetyl-CoA. Octanoyl-CoA + Acetyl-CoA <=> CoA + 3-Oxodecanoyl-CoA (R03778, EC 2.3.1.16). Catalysed by acetyl-CoA acyltransferase: P0L94_04910, P0L94_12110.
(17) Octanoyl-CoA => trans-Oct-2-enoyl-CoA. Octanoyl-CoA + FAD <=> trans-Oct-2-enoyl-CoA + FADH2 (R03777, EC 1.3.3.6, 1.3.8.7, 1.3.8.8). Catalysed by acyl-CoA oxidase: P0L94_15150; acyl-CoA dehydrogenase: P0L94_15045, P0L94_16570; long-chain-acyl-CoA dehydrogenase: P0L94_16575.
(18) trans-Oct-2-enoyl-CoA <=> (S)-3-Hydroxyoctanoyl-CoA. (S)-3-Hydroxyoctanoyl-CoA <=> trans-Oct-2-enoyl-CoA + H2O (R04746, EC 4.2.1.17). Catalysed by enoyl-CoA hydratase: P0L94_12075; 3-hydroxyacyl-CoA dehydrogenase / enoyl-CoA hydratase / 3-hydroxybutyryl-CoA epimerase: P0L94_16585.
(19) (S)-3-Hydroxyoctanoyl-CoA <=> 3-Oxooctanoyl-CoA. (S)-3-Hydroxyoctanoyl-CoA + NAD+ <=> 3-Oxooctanoyl-CoA + NADH + H+ (R04745, EC 1.1.1.35). Catalysed by 3-hydroxyacyl-CoA dehydrogenase / enoyl-CoA hydratase / 3-hydroxybutyryl-CoA epimerase: P0L94_16585.
(20) 3-Oxooctanoyl-CoA <=> Hexanoyl-CoA + Acetyl-CoA. Hexanoyl-CoA + Acetyl-CoA <=> CoA + 3-Oxooctanoyl-CoA (R04747, EC 2.3.1.16). Catalysed by acetyl-CoA acyltransferase: P0L94_04910, P0L94_12110.
(21) Hexanoyl-CoA => trans-Hex-2-enoyl-CoA. Hexanoyl-CoA + FAD <=> trans-Hex-2-enoyl-CoA + FADH2 (R04751, EC 1.3.3.6, 1.3.8.7, 1.3.8.8). Catalysed by acyl-CoA oxidase: P0L94_15150; acyl-CoA dehydrogenase: P0L94_15045, P0L94_16570; long-chain-acyl-CoA dehydrogenase: P0L94_16575.
(22) trans-Hex-2-enoyl-CoA <=> (S)-Hydroxyhexanoyl-CoA. (S)-Hydroxyhexanoyl-CoA <=> trans-Hex-2-enoyl-CoA + H2O (R04749, EC 4.2.1.17). Catalysed by enoyl-CoA hydratase: P0L94_12075; 3-hydroxyacyl-CoA dehydrogenase / enoyl-CoA hydratase / 3-hydroxybutyryl-CoA epimerase: P0L94_16585.
(23) (S)-Hydroxyhexanoyl-CoA <=> 3-Oxohexanoyl-CoA. (S)-Hydroxyhexanoyl-CoA + NAD+ <=> 3-Oxohexanoyl-CoA + NADH + H+ (R04748, EC 1.1.1.35). Catalysed by 3-hydroxyacyl-CoA dehydrogenase / enoyl-CoA hydratase / 3-hydroxybutyryl-CoA epimerase: P0L94_16585.
(24) 3-Oxohexanoyl-CoA <=> Butanoyl-CoA + Acetyl-CoA. Acetyl-CoA + Butanoyl-CoA <=> CoA + 3-Oxohexanoyl-CoA (R01177, EC 2.3.1.16, 2.3.1.9). Catalysed by acetyl-CoA C-acetyltransferase: P0L94_03505, P0L94_16580; acetyl-CoA acyltransferase: P0L94_04910, P0L94_12110.
(25) Butanoyl-CoA <=> Crotonoyl-CoA. Butanoyl-CoA + FAD <=> FADH2 + Crotonoyl-CoA (R01175, EC 1.3.3.6, 1.3.8.7). Catalysed by acyl-CoA oxidase: P0L94_15150; acyl-CoA dehydrogenase: P0L94_15045, P0L94_16570.
(26) Crotonoyl-CoA <=> (S)-3-Hydroxybutanoyl-CoA. (S)-3-Hydroxybutanoyl-CoA <=> Crotonoyl-CoA + H2O (R03026, EC 4.2.1.17). Catalysed by enoyl-CoA hydratase: P0L94_12075; 3-hydroxyacyl-CoA dehydrogenase / enoyl-CoA hydratase / 3-hydroxybutyryl-CoA epimerase: P0L94_16585.
(27) (S)-3-Hydroxybutanoyl-CoA <=> Acetoacetyl-CoA. (S)-3-Hydroxybutanoyl-CoA + NAD+ <=> Acetoacetyl-CoA + NADH + H+ (R01975, EC 1.1.1.35). Catalysed by 3-hydroxyacyl-CoA dehydrogenase / enoyl-CoA hydratase / 3-hydroxybutyryl-CoA epimerase: P0L94_16585.
(28) Acetoacetyl-CoA <=> Acetyl-CoA. 2 Acetyl-CoA <=> CoA + Acetoacetyl-CoA (R00238, EC 2.3.1.16, 2.3.1.9). Catalysed by acetyl-CoA C-acetyltransferase: P0L94_03505, P0L94_16580; acetyl-CoA acyltransferase: P0L94_04910, P0L94_12110.

Reaction sequence 2 (genes listed for only part of it):
(1) Acetyl-CoA => Malonyl-CoA. ATP + Acetyl-CoA + HCO3- <=> ADP + Orthophosphate + Malonyl-CoA (R00742, EC 6.4.1.2). Catalysed by acetyl-CoA/propionyl-CoA/long-chain acyl-CoA carboxylase, biotin carboxylase, biotin carboxyl carrier protein: P0L94_09125.
(2) Malonyl-CoA => Malonyl-[acyl-carrier protein]. Malonyl-CoA + Acyl-carrier protein <=> CoA + Malonyl-[acyl-carrier protein] (R01626, EC 2.3.1.39). Catalysed by [acyl-carrier-protein] S-malonyltransferase: P0L94_04725.
(3) From the substrate of step 1: Acetyl-CoA => Acetyl-[acyl-carrier protein]. Reaction R01624. No gene is listed for this step.
(4) Acetyl-[acyl-carrier protein] + Malonyl-[acyl-carrier protein] => Acetoacetyl-[acp]. Acetyl-[acyl-carrier protein] + Malonyl-[acyl-carrier protein] <=> Acetoacetyl-[acp] + CO2 + Acyl-carrier protein (R04355, EC 2.3.1.179). Catalysed by 3-oxoacyl-[acyl-carrier-protein] synthase II: P0L94_04710.
- Alternative to steps 3-4: Acetyl-CoA + Malonyl-[acyl-carrier protein] => Acetoacetyl-[acp]. Acetyl-CoA + Malonyl-[acyl-carrier protein] <=> Acetoacetyl-[acp] + CoA + CO2 (R10707, EC 2.3.1.180). Catalysed by 3-oxoacyl-[acyl-carrier-protein] synthase III: P0L94_04720.

Further reactions:
- Acetoacetyl-[acp] => (3R)-3-Hydroxybutanoyl-[acyl-carrier protein]. (3R)-3-Hydroxybutanoyl-[acyl-carrier protein] + NADP+ <=> Acetoacetyl-[acp] + NADPH + H+ (R04533, EC 1.1.1.100). Catalysed by 3-oxoacyl-[acyl-carrier protein] reductase: fabG (P0L94_05695), P0L94_08315, P0L94_12350, P0L94_12665, P0L94_12825, P0L94_16775.
- Butyryl-[acp] + Malonyl-[acyl-carrier protein] => 3-Oxohexanoyl-[acp]. Butyryl-[acp] + Malonyl-[acyl-carrier protein] <=> 3-Oxohexanoyl-[acp] + CO2 + Acyl-carrier protein (R04952, EC 2.3.1.179). Catalysed by 3-oxoacyl-[acyl-carrier-protein] synthase II: P0L94_04710.
- 3-Oxohexanoyl-[acp] => (3R)-3-Hydroxyhexanoyl-[acyl-carrier protein]. (3R)-3-Hydroxyhexanoyl-[acyl-carrier protein] + NADP+ <=> 3-Oxohexanoyl-[acp] + NADPH + H+ (R04953, EC 1.1.1.100). Catalysed by 3-oxoacyl-[acyl-carrier protein] reductase: fabG, P0L94_08315, P0L94_12350, P0L94_12665, P0L94_12825, P0L94_16775.
- Hexanoyl-[acp] + Malonyl-[acyl-carrier protein] => 3-Oxooctanoyl-[acp]. Hexanoyl-[acp] + Malonyl-[acyl-carrier protein] <=> 3-Oxooctanoyl-[acp] + CO2 + Acyl-carrier protein (R04957, EC 2.3.1.179). Catalysed by 3-oxoacyl-[acyl-carrier-protein] synthase II: P0L94_04710.
- 3-Oxooctanoyl-[acp] => (3R)-3-Hydroxyoctanoyl-[acyl-carrier protein]. (3R)-3-Hydroxyoctanoyl-[acyl-carrier protein] + NADP+ <=> 3-Oxooctanoyl-[acp] + NADPH + H+ (R04536, EC 1.1.1.100). Catalysed by 3-oxoacyl-[acyl-carrier protein] reductase: fabG, P0L94_08315, P0L94_12350, P0L94_12665, P0L94_12825, P0L94_16775.
- Octanoyl-[acp] + Malonyl-[acyl-carrier protein] => 3-Oxodecanoyl-[acp]. Octanoyl-[acp] + Malonyl-[acyl-carrier protein] <=> 3-Oxodecanoyl-[acp] + CO2 + Acyl-carrier protein (R04960, EC 2.3.1.179). Catalysed by 3-oxoacyl-[acyl-carrier-protein] synthase II: P0L94_04710.
- 3-Oxodecanoyl-[acp] => (3R)-3-Hydroxydecanoyl-[acyl-carrier protein]. (3R)-3-Hydroxydecanoyl-[acyl-carrier protein] + NADP+ <=> 3-Oxodecanoyl-[acp] + NADPH (R04534, EC 1.1.1.100). Catalysed by 3-oxoacyl-[acyl-carrier protein] reductase: fabG, P0L94_08315, P0L94_12350, P0L94_12665, P0L94_12825, P0L94_16775.
- Decanoyl-[acp] + Malonyl-[acyl-carrier protein] => 3-Oxododecanoyl-[acp]. Decanoyl-[acp] + Malonyl-[acyl-carrier protein] <=> 3-Oxododecanoyl-[acp] + CO2 + Acyl-carrier protein (R04963, EC 2.3.1.179). Catalysed by 3-oxoacyl-[acyl-carrier-protein] synthase II: P0L94_04710.
- 3-Oxododecanoyl-[acp] => (3R)-3-Hydroxydodecanoyl-[acyl-carrier protein]. (3R)-3-Hydroxydodecanoyl-[acyl-carrier protein] + NADP+ <=> 3-Oxododecanoyl-[acp] + NADPH + H+ (R04964, EC 1.1.1.100). Catalysed by 3-oxoacyl-[acyl-carrier protein] reductase: fabG, P0L94_08315, P0L94_12350, P0L94_12665, P0L94_12825, P0L94_16775.
- Dodecanoyl-[acyl-carrier protein] + Malonyl-[acyl-carrier protein] => 3-Oxotetradecanoyl-[acp]. Dodecanoyl-[acyl-carrier protein] + Malonyl-[acyl-carrier protein] <=> 3-Oxotetradecanoyl-[acp] + CO2 + Acyl-carrier protein (R04726, EC 2.3.1.179). Catalysed by 3-oxoacyl-[acyl-carrier-protein] synthase II: P0L94_04710.
- 3-Oxotetradecanoyl-[acp] => (3R)-3-Hydroxytetradecanoyl-[acyl-carrier protein]. (3R)-3-Hydroxytetradecanoyl-[acyl-carrier protein] + NADP+ <=> 3-Oxotetradecanoyl-[acp] + NADPH + H+ (R04566, EC 1.1.1.100). Catalysed by 3-oxoacyl-[acyl-carrier protein] reductase: fabG, P0L94_08315, P0L94_12350, P0L94_12665, P0L94_12825, P0L94_16775.
- Tetradecanoyl-[acp] + Malonyl-[acyl-carrier protein] => 3-Oxohexadecanoyl-[acp]. Tetradecanoyl-[acp] + Malonyl-[acyl-carrier protein] <=> 3-Oxohexadecanoyl-[acp] + CO2 + Acyl-carrier protein (R04968, EC 2.3.1.179). Catalysed by 3-oxoacyl-[acyl-carrier-protein] synthase II: P0L94_04710.
- 3-Oxohexadecanoyl-[acp] => (3R)-3-Hydroxypalmitoyl-[acyl-carrier protein]. (3R)-3-Hydroxypalmitoyl-[acyl-carrier protein] + NADP+ <=> 3-Oxohexadecanoyl-[acp] + NADPH + H+ (R04543, EC 1.1.1.100). Catalysed by 3-oxoacyl-[acyl-carrier protein] reductase: fabG, P0L94_08315, P0L94_12350, P0L94_12665, P0L94_12825, P0L94_16775.
- (6Z,9Z,12Z,15Z,18Z,21Z)-Tetracosahexaenoyl-CoA => (2E,6Z,9Z,12Z,15Z,18Z,21Z)-Tetracosaheptaenoyl-CoA. (6Z,9Z,12Z,15Z,18Z,21Z)-Tetracosahexaenoyl-CoA + Oxygen <=> (2E,6Z,9Z,12Z,15Z,18Z,21Z)-Tetracosaheptaenoyl-CoA + Hydrogen peroxide (R07934, EC 1.3.3.6). Catalysed by acyl-CoA oxidase: P0L94_15150.
- (6Z,9Z,12Z,15Z,18Z)-Tetracosapentaenoyl-CoA => (2E,6Z,9Z,12Z,15Z,18Z)-Tetracosahexaenoyl-CoA. (6Z,9Z,12Z,15Z,18Z)-Tetracosapentaenoyl-CoA + Oxygen <=> (2E,6Z,9Z,12Z,15Z,18Z)-Tetracosahexaenoyl-CoA + Hydrogen peroxide (R07950, EC 1.3.3.6). Catalysed by acyl-CoA oxidase: P0L94_15150.
- Hexadecanoic acid => Palmitoyl-CoA. ATP + Hexadecanoic acid + CoA <=> AMP + Palmitoyl-CoA + Diphosphate (R01280, EC 6.2.1.3). Catalysed by long-chain-fatty-acid---CoA ligase: P0L94_04055, P0L94_06270.
- Hexadecanoyl-[acp] => 3-Oxostearoyl-[acp]. Hexadecanoyl-[acp] + Malonyl-[acyl-carrier protein] <=> 3-Oxostearoyl-[acp] + Acyl-carrier protein + CO2 (R07762, EC 2.3.1.179). Catalysed by 3-oxoacyl-[acyl-carrier-protein] synthase II: P0L94_04710.
- 3-Oxostearoyl-[acp] => (3R)-3-Hydroxyoctadecanoyl-[acyl-carrier protein]. 3-Oxostearoyl-[acp] + NADPH + H+ <=> (3R)-3-Hydroxyoctadecanoyl-[acyl-carrier protein] + NADP+ (R07763, EC 1.1.1.100). Catalysed by 3-oxoacyl-[acyl-carrier protein] reductase: fabG, P0L94_08315, P0L94_12350, P0L94_12665, P0L94_12825, P0L94_16775.

This pathway is Fatty acid metabolism - Microbacter sp. GSS18.
KEGG pathway mica01212
Class: Pathway map

Modules complete in this genome:
- beta-Oxidation, acyl-CoA synthesis (M00086)
- beta-Oxidation (M00087)
